One subsystem of blankName (QuantitativeBiology/ai-hackathon-humangem), a genome-scale metabolic model of Homo sapiens: 179 reactions and 4 genes.

1. MAR03537
   cholesterol-ester plasma pool => 0.0001 cholesterol-ester-10,13,16,19-docosa + 0.0001 cholesterol-ester-10,13,16-docosa + 0.0001 cholesterol-ester-10-hepta + 0.0001 cholesterol-ester-11,14,17-eico + 0.0001 cholesterol-ester-11,14-eicosa + 0.0001 cholesterol-ester-11-docose + 0.0001 cholesterol-ester-11-eico + 0.0001 cholesterol-ester-12,15,18,21-tetracosa + 0.0001 cholesterol-ester-13,16,19-doco + 0.0001 cholesterol-ester-13,16-docosa + 0.0001 cholesterol-ester-13-docose + 0.0001 cholesterol-ester-13-eicose + 0.0001 cholesterol-ester-13-octade + 0.0001 cholesterol-ester-15-tetra + 0.0041 cholesterol-ester-4,7,10,13,16,19-doco + 0.0001 cholesterol-ester-4,7,10,13,16-docosa + 0.0071 cholesterol-ester-5,8,11,14,17-eico + 0.0001 cholesterol-ester-5,8,11-eico + 0.0001 cholesterol-ester-5-tetra + 0.0001 cholesterol-ester-6,9,12,15,18,21-tetra + 0.0001 cholesterol-ester-6,9,12,15,18-tetraco + 0.0001 cholesterol-ester-6,9,12,15-octa + 0.0001 cholesterol-ester-6,9-octa + 0.0001 cholesterol-ester-7,10,13,16,19-docosa + 0.0001 cholesterol-ester-7,10,13,16-docosa + 0.0406 cholesterol-ester-7-hexa + 0.0001 cholesterol-ester-7-octade + 0.0001 cholesterol-ester-7-tetrade + 0.0001 cholesterol-ester-8,11,14,17-eico + 0.0001 cholesterol-ester-8,11-eico + 0.0001 cholesterol-ester-9,12,15,18,21-tetra + 0.0001 cholesterol-ester-9,12,15,18-tetraco + 0.0001 cholesterol-ester-9-eicose + 0.0001 cholesterol-ester-9-heptade + 0.0001 cholesterol-ester-9-octa + 0.0001 cholesterol-ester-9-tetrade + 0.0518 cholesterol-ester-arach + 0.0001 cholesterol-ester-cis-vac + 0.005 cholesterol-ester-dihomo-gamma + 0.0001 cholesterol-ester-docosa + 0.0001 cholesterol-ester-eico + 0.0001 cholesterol-ester-gamma-lin + 0.0001 cholesterol-ester-heneico + 0.0001 cholesterol-ester-hepta + 0.0001 cholesterol-ester-hexacosa + 0.0001 cholesterol-ester-hexecose + 0.0001 cholesterol-ester-laur + 0.5254 cholesterol-ester-lin + 0.0061 cholesterol-ester-linolen + 0.0081 cholesterol-ester-myrist + 0.0001 cholesterol-ester-nanode + 0.1958 cholesterol-ester-ol + 0.138 cholesterol-ester-palm + 0.0001 cholesterol-ester-palmn + 0.0001 cholesterol-ester-penta + 0.0132 cholesterol-ester-stea + 0.0001 cholesterol-ester-tetraco + 0.0001 cholesterol-ester-trico + 0.0001 cholesterol-ester-tridec  (lysosome)

2. Steryl-ester acylhydrolase, EC 3.1.1.13
   cholesterol-ester-10,13,16,19-docosa + H2O => 10,13,16,19-docosatetraenoic acid + cholesterol + H+  (lysosome)
   Genes: LIPA or CEL

3. Steryl-ester acylhydrolase, EC 3.1.1.13
   cholesterol-ester-10,13,16-docosa + H2O => 10,13,16-docosatriynoic acid + cholesterol + H+  (lysosome)
   Genes: LIPA or CEL

4. Steryl-ester acylhydrolase, EC 3.1.1.13
   cholesterol-ester-10-hepta + H2O => (10Z)-heptadecenoic acid + cholesterol + H+  (lysosome)
   Genes: LIPA or CEL

5. Steryl-ester acylhydrolase, EC 3.1.1.13
   cholesterol-ester-11,14,17-eico + H2O => (11Z,14Z,17Z)-eicosatrienoic acid + cholesterol + H+  (lysosome)
   Genes: LIPA or CEL

6. Steryl-ester acylhydrolase, EC 3.1.1.13
   cholesterol-ester-11,14-eicosa + H2O => (11Z,14Z)-eicosadienoic acid + cholesterol + H+  (lysosome)
   Genes: LIPA or CEL

7. Steryl-ester acylhydrolase, EC 3.1.1.13
   cholesterol-ester-11-docose + H2O => cholesterol + cis-cetoleic acid + H+  (lysosome)
   Genes: LIPA or CEL

8. Steryl-ester acylhydrolase, EC 3.1.1.13
   cholesterol-ester-11-eico + H2O => cholesterol + cis-gondoic acid + H+  (lysosome)
   Genes: LIPA or CEL

9. Steryl-ester acylhydrolase, EC 3.1.1.13
   cholesterol-ester-12,15,18,21-tetracosa + H2O => 12,15,18,21-tetracosatetraenoic acid + cholesterol + H+  (lysosome)
   Genes: LIPA or CEL

10. Steryl-ester acylhydrolase, EC 3.1.1.13
   cholesterol-ester-13,16,19-doco + H2O => 13,16,19-docosatrienoic acid + cholesterol + H+  (lysosome)
   Genes: LIPA or CEL

11. Steryl-ester acylhydrolase, EC 3.1.1.13
   cholesterol-ester-13,16-docosa + H2O => (13Z,16Z)-docosadienoic acid + cholesterol + H+  (lysosome)
   Genes: LIPA or CEL

12. Steryl-ester acylhydrolase, EC 3.1.1.13
   cholesterol-ester-13-docose + H2O => cholesterol + cis-erucic acid + H+  (lysosome)
   Genes: LIPA or CEL

13. Steryl-ester acylhydrolase, EC 3.1.1.13
   cholesterol-ester-13-eicose + H2O => (13Z)-eicosenoic acid + cholesterol + H+  (lysosome)
   Genes: LIPA or CEL

14. Steryl-ester acylhydrolase, EC 3.1.1.13
   cholesterol-ester-13-octade + H2O => (13Z)-octadecenoic acid + cholesterol + H+  (lysosome)
   Genes: LIPA or CEL

15. Steryl-ester acylhydrolase, EC 3.1.1.13
   cholesterol-ester-15-tetra + H2O => cholesterol + H+ + nervonic acid  (lysosome)
   Genes: LIPA or CEL

16. Steryl-ester acylhydrolase, EC 3.1.1.13
   cholesterol-ester-4,7,10,13,16,19-doco + H2O => cholesterol + DHA + H+  (lysosome)
   Genes: LIPA or CEL

17. Steryl-ester acylhydrolase, EC 3.1.1.13
   cholesterol-ester-4,7,10,13,16-docosa + H2O => (4Z,7Z,10Z,13Z,16Z)-DPA + cholesterol + H+  (lysosome)
   Genes: LIPA or CEL

18. Steryl-ester acylhydrolase, EC 3.1.1.13
   cholesterol-ester-5,8,11,14,17-eico + H2O => cholesterol + EPA + H+  (lysosome)
   Genes: LIPA or CEL

19. Steryl-ester acylhydrolase, EC 3.1.1.13
   cholesterol-ester-5,8,11-eico + H2O => cholesterol + H+ + mead acid  (lysosome)
   Genes: LIPA or CEL

20. Steryl-ester acylhydrolase, EC 3.1.1.13
   cholesterol-ester-5-tetra + H2O => cholesterol + H+ + physeteric acid  (lysosome)
   Genes: LIPA or CEL

21. Steryl-ester acylhydrolase, EC 3.1.1.13
   cholesterol-ester-6,9,12,15,18,21-tetra + H2O => (6Z,9Z,12Z,15Z,18Z,21Z)-THA + cholesterol + H+  (lysosome)
   Genes: LIPA or CEL

22. Steryl-ester acylhydrolase, EC 3.1.1.13
   cholesterol-ester-6,9,12,15,18-tetraco + H2O => (6Z,9Z,12Z,15Z,18Z)-TPA + cholesterol + H+  (lysosome)
   Genes: LIPA or CEL

23. Steryl-ester acylhydrolase, EC 3.1.1.13
   cholesterol-ester-6,9,12,15-octa + H2O => cholesterol + H+ + stearidonic acid  (lysosome)
   Genes: LIPA or CEL

24. Steryl-ester acylhydrolase, EC 3.1.1.13
   cholesterol-ester-6,9-octa + H2O => (6Z,9Z)-octadecadienoic acid + cholesterol + H+  (lysosome)
   Genes: LIPA or CEL

25. Steryl-ester acylhydrolase, EC 3.1.1.13
   cholesterol-ester-7,10,13,16,19-docosa + H2O => cholesterol + DPA + H+  (lysosome)
   Genes: LIPA or CEL

26. Steryl-ester acylhydrolase, EC 3.1.1.13
   cholesterol-ester-7,10,13,16-docosa + H2O => adrenic acid + cholesterol + H+  (lysosome)
   Genes: LIPA or CEL

27. Steryl-ester acylhydrolase, EC 3.1.1.13
   cholesterol-ester-7-hexa + H2O => 7-palmitoleic acid + cholesterol + H+  (lysosome)
   Genes: LIPA or CEL

28. Steryl-ester acylhydrolase, EC 3.1.1.13
   cholesterol-ester-7-octade + H2O => (7Z)-octadecenoic acid + cholesterol + H+  (lysosome)
   Genes: LIPA or CEL

29. Steryl-ester acylhydrolase, EC 3.1.1.13
   cholesterol-ester-7-tetrade + H2O => (7Z)-tetradecenoic acid + cholesterol + H+  (lysosome)
   Genes: LIPA or CEL

30. Steryl-ester acylhydrolase, EC 3.1.1.13
   cholesterol-ester-8,11,14,17-eico + H2O => cholesterol + H+ + omega-3-arachidonic acid  (lysosome)
   Genes: LIPA or CEL

31. Steryl-ester acylhydrolase, EC 3.1.1.13
   cholesterol-ester-8,11-eico + H2O => 8,11-eicosadienoic acid + cholesterol + H+  (lysosome)
   Genes: LIPA or CEL

32. Steryl-ester acylhydrolase, EC 3.1.1.13
   cholesterol-ester-9,12,15,18,21-tetra + H2O => (9Z,12Z,15Z,18Z,21Z)-TPA + cholesterol + H+  (lysosome)
   Genes: LIPA or CEL

33. Steryl-ester acylhydrolase, EC 3.1.1.13
   cholesterol-ester-9,12,15,18-tetraco + H2O => (9Z,12Z,15Z,18Z)-TTA + cholesterol + H+  (lysosome)
   Genes: LIPA or CEL

34. Steryl-ester acylhydrolase, EC 3.1.1.13
   cholesterol-ester-9-eicose + H2O => 9-eicosenoic acid + cholesterol + H+  (lysosome)
   Genes: LIPA or CEL

35. Steryl-ester acylhydrolase, EC 3.1.1.13
   cholesterol-ester-9-heptade + H2O => 9-heptadecylenic acid + cholesterol + H+  (lysosome)
   Genes: LIPA or CEL

36. Steryl-ester acylhydrolase, EC 3.1.1.13
   cholesterol-ester-9-octa + H2O => cholesterol + elaidate + H+  (lysosome)
   Genes: LIPA or CEL

37. Steryl-ester acylhydrolase, EC 3.1.1.13
   cholesterol-ester-9-tetrade + H2O => (9E)-tetradecenoic acid + cholesterol + H+  (lysosome)
   Genes: LIPA or CEL

38. Steryl-ester acylhydrolase, EC 3.1.1.13
   cholesterol-ester-arach + H2O => arachidonate + cholesterol + H+  (lysosome)
   Genes: LIPA or CEL
   Evidence: PMID 11230747, 8112342

39. Steryl-ester acylhydrolase, EC 3.1.1.13
   cholesterol-ester-cis-vac + H2O => cholesterol + cis-vaccenic acid + H+  (lysosome)
   Genes: LIPA or CEL

40. Steryl-ester acylhydrolase, EC 3.1.1.13
   cholesterol-ester-dihomo-gamma + H2O => cholesterol + dihomo-gamma-linolenate + H+  (lysosome)
   Genes: LIPA or CEL

41. Steryl-ester acylhydrolase, EC 3.1.1.13
   cholesterol-ester-docosa + H2O => behenic acid + cholesterol + H+  (lysosome)
   Genes: LIPA or CEL

42. Steryl-ester acylhydrolase, EC 3.1.1.13
   cholesterol-ester-eico + H2O => cholesterol + eicosanoate + H+  (lysosome)
   Genes: LIPA or CEL

43. Steryl-ester acylhydrolase, EC 3.1.1.13
   cholesterol-ester-gamma-lin + H2O => cholesterol + gamma-linolenate + H+  (lysosome)
   Genes: LIPA or CEL

44. Steryl-ester acylhydrolase, EC 3.1.1.13
   cholesterol-ester-heneico + H2O => cholesterol + H+ + heneicosanoic acid  (lysosome)
   Genes: LIPA or CEL

45. Steryl-ester acylhydrolase, EC 3.1.1.13
   cholesterol-ester-hepta + H2O => cholesterol + H+ + margaric acid  (lysosome)
   Genes: LIPA or CEL

46. Steryl-ester acylhydrolase, EC 3.1.1.13
   cholesterol-ester-hexacosa + H2O => cerotic acid + cholesterol + H+  (lysosome)
   Genes: LIPA or CEL

47. Steryl-ester acylhydrolase, EC 3.1.1.13
   cholesterol-ester-hexecose + H2O => cholesterol + H+ + ximenic acid  (lysosome)
   Genes: LIPA or CEL

48. Steryl-ester acylhydrolase, EC 3.1.1.13
   cholesterol-ester-laur + H2O => cholesterol + H+ + lauric acid  (lysosome)
   Genes: LIPA or CEL

49. Steryl-ester acylhydrolase, EC 3.1.1.13
   cholesterol-ester-lin + H2O => cholesterol + H+ + linoleate  (lysosome)
   Genes: LIPA or CEL
   Evidence: PMID 11230747, 8112342

50. Steryl-ester acylhydrolase, EC 3.1.1.13
   cholesterol-ester-linolen + H2O => cholesterol + H+ + linolenate  (lysosome)
   Genes: LIPA or CEL

51. Steryl-ester acylhydrolase, EC 3.1.1.13
   cholesterol-ester-myrist + H2O => cholesterol + H+ + myristic acid  (lysosome)
   Genes: LIPA or CEL

52. MAR03622
   cholesterol-ester plasma pool <=> 0.0001 cholesterol-ester-10,13,16,19-docosa + 0.0001 cholesterol-ester-10,13,16-docosa + 0.0001 cholesterol-ester-10-hepta + 0.0001 cholesterol-ester-11,14,17-eico + 0.0001 cholesterol-ester-11,14-eicosa + 0.0001 cholesterol-ester-11-docose + 0.0001 cholesterol-ester-11-eico + 0.0001 cholesterol-ester-12,15,18,21-tetracosa + 0.0001 cholesterol-ester-13,16,19-doco + 0.0001 cholesterol-ester-13,16-docosa + 0.0001 cholesterol-ester-13-docose + 0.0001 cholesterol-ester-13-eicose + 0.0001 cholesterol-ester-13-octade + 0.0001 cholesterol-ester-15-tetra + 0.0041 cholesterol-ester-4,7,10,13,16,19-doco + 0.0001 cholesterol-ester-4,7,10,13,16-docosa + 0.0071 cholesterol-ester-5,8,11,14,17-eico + 0.0001 cholesterol-ester-5,8,11-eico + 0.0001 cholesterol-ester-5-tetra + 0.0001 cholesterol-ester-6,9,12,15,18,21-tetra + 0.0001 cholesterol-ester-6,9,12,15,18-tetraco + 0.0001 cholesterol-ester-6,9,12,15-octa + 0.0001 cholesterol-ester-6,9-octa + 0.0001 cholesterol-ester-7,10,13,16,19-docosa + 0.0001 cholesterol-ester-7,10,13,16-docosa + 0.0406 cholesterol-ester-7-hexa + 0.0001 cholesterol-ester-7-octade + 0.0001 cholesterol-ester-7-tetrade + 0.0001 cholesterol-ester-8,11,14,17-eico + 0.0001 cholesterol-ester-8,11-eico + 0.0001 cholesterol-ester-9,12,15,18,21-tetra + 0.0001 cholesterol-ester-9,12,15,18-tetraco + 0.0001 cholesterol-ester-9-eicose + 0.0001 cholesterol-ester-9-heptade + 0.0001 cholesterol-ester-9-octa + 0.0001 cholesterol-ester-9-tetrade + 0.0518 cholesterol-ester-arach + 0.0001 cholesterol-ester-cis-vac + 0.005 cholesterol-ester-dihomo-gamma + 0.0001 cholesterol-ester-docosa + 0.0001 cholesterol-ester-eico + 0.0001 cholesterol-ester-gamma-lin + 0.0001 cholesterol-ester-heneico + 0.0001 cholesterol-ester-hepta + 0.0001 cholesterol-ester-hexacosa + 0.0001 cholesterol-ester-hexecose + 0.0001 cholesterol-ester-laur + 0.5254 cholesterol-ester-lin + 0.0061 cholesterol-ester-linolen + 0.0081 cholesterol-ester-myrist + 0.0001 cholesterol-ester-nanode + 0.1958 cholesterol-ester-ol + 0.138 cholesterol-ester-palm + 0.0001 cholesterol-ester-palmn + 0.0001 cholesterol-ester-penta + 0.0132 cholesterol-ester-stea + 0.0001 cholesterol-ester-tetraco + 0.0001 cholesterol-ester-trico + 0.0001 cholesterol-ester-tridec  (endoplasmic reticulum)

53. Steryl-ester acylhydrolase, EC 3.1.1.13
   cholesterol-ester-10,13,16,19-docosa + H2O => 10,13,16,19-docosatetraenoic acid + cholesterol + H+  (endoplasmic reticulum)
   Genes: LIPA or CEL

54. Acyl-CoA:cholesterol O-acyltransferase, EC 2.3.1.26
   cholesterol + lauroyl-CoA => cholesterol-ester-laur + CoA  (endoplasmic reticulum)
   Genes: SOAT1 or SOAT2

55. Steryl-ester acylhydrolase, EC 3.1.1.13
   cholesterol-ester-laur + H2O => cholesterol + H+ + lauric acid  (endoplasmic reticulum)
   Genes: LIPA or CEL

56. Acyl-CoA:cholesterol O-acyltransferase, EC 2.3.1.26
   cholesterol + tridecanoyl-CoA => cholesterol-ester-tridec + CoA  (endoplasmic reticulum)
   Genes: SOAT1 or SOAT2

57. Steryl-ester acylhydrolase, EC 3.1.1.13
   cholesterol-ester-tridec + H2O => cholesterol + H+ + tridecylic acid  (endoplasmic reticulum)
   Genes: LIPA or CEL

58. Acyl-CoA:cholesterol O-acyltransferase, EC 2.3.1.26
   cholesterol + myristoyl-CoA => cholesterol-ester-myrist + CoA  (endoplasmic reticulum)
   Genes: SOAT1 or SOAT2

59. Steryl-ester acylhydrolase, EC 3.1.1.13
   cholesterol-ester-myrist + H2O => cholesterol + H+ + myristic acid  (endoplasmic reticulum)
   Genes: LIPA or CEL

60. Acyl-CoA:cholesterol O-acyltransferase, EC 2.3.1.26
   (9E)-tetradecenoyl-CoA + cholesterol => cholesterol-ester-9-tetrade + CoA  (endoplasmic reticulum)
   Genes: SOAT1 or SOAT2

61. Steryl-ester acylhydrolase, EC 3.1.1.13
   cholesterol-ester-9-tetrade + H2O => (9E)-tetradecenoic acid + cholesterol + H+  (endoplasmic reticulum)
   Genes: LIPA or CEL

62. Acyl-CoA:cholesterol O-acyltransferase, EC 2.3.1.26
   (7Z)-tetradecenoyl-CoA + cholesterol => cholesterol-ester-7-tetrade + CoA  (endoplasmic reticulum)
   Genes: SOAT1 or SOAT2

63. Steryl-ester acylhydrolase, EC 3.1.1.13
   cholesterol-ester-7-tetrade + H2O => (7Z)-tetradecenoic acid + cholesterol + H+  (endoplasmic reticulum)
   Genes: LIPA or CEL

64. Acyl-CoA:cholesterol O-acyltransferase, EC 2.3.1.26
   5-tetradecenoyl-CoA + cholesterol => cholesterol-ester-5-tetra + CoA  (endoplasmic reticulum)
   Genes: SOAT1 or SOAT2

65. Steryl-ester acylhydrolase, EC 3.1.1.13
   cholesterol-ester-5-tetra + H2O => cholesterol + H+ + physeteric acid  (endoplasmic reticulum)
   Genes: LIPA or CEL

66. Acyl-CoA:cholesterol O-acyltransferase, EC 2.3.1.26
   cholesterol + pentadecanoyl-CoA => cholesterol-ester-penta + CoA  (endoplasmic reticulum)
   Genes: SOAT1 or SOAT2

67. Steryl-ester acylhydrolase, EC 3.1.1.13
   cholesterol-ester-penta + H2O => cholesterol + H+ + pentadecylic acid  (endoplasmic reticulum)
   Genes: LIPA or CEL

68. Acyl-CoA:cholesterol O-acyltransferase, EC 2.3.1.26
   cholesterol + palmitoyl-CoA => cholesterol-ester-palm + CoA  (endoplasmic reticulum)
   Genes: SOAT1 or SOAT2
   Evidence: PMID 2760547, 7822296, 9242919

69. Steryl-ester acylhydrolase, EC 3.1.1.13
   cholesterol-ester-palm + H2O => cholesterol + H+ + palmitate  (endoplasmic reticulum)
   Genes: LIPA or CEL
   Evidence: PMID 11230747, 8112342

70. Acyl-CoA:cholesterol O-acyltransferase, EC 2.3.1.26
   7-hexadecenoyl-CoA + cholesterol => cholesterol-ester-7-hexa + CoA  (endoplasmic reticulum)
   Genes: SOAT1 or SOAT2

71. Steryl-ester acylhydrolase, EC 3.1.1.13
   cholesterol-ester-7-hexa + H2O => 7-palmitoleic acid + cholesterol + H+  (endoplasmic reticulum)
   Genes: LIPA or CEL

72. Acyl-CoA:cholesterol O-acyltransferase, EC 2.3.1.26
   cholesterol + palmitoleoyl-CoA => cholesterol-ester-palmn + CoA  (endoplasmic reticulum)
   Genes: SOAT1 or SOAT2
   Evidence: PMID 2760547, 7822296, 9242919

73. Steryl-ester acylhydrolase, EC 3.1.1.13
   cholesterol-ester-palmn + H2O => cholesterol + H+ + palmitolate  (endoplasmic reticulum)
   Genes: LIPA or CEL
   Evidence: PMID 11230747, 8112342

74. Acyl-CoA:cholesterol O-acyltransferase, EC 2.3.1.26
   cholesterol + heptadecanoyl-CoA => cholesterol-ester-hepta + CoA  (endoplasmic reticulum)
   Genes: SOAT1 or SOAT2

75. Steryl-ester acylhydrolase, EC 3.1.1.13
   cholesterol-ester-hepta + H2O => cholesterol + H+ + margaric acid  (endoplasmic reticulum)
   Genes: LIPA or CEL

76. Acyl-CoA:cholesterol O-acyltransferase, EC 2.3.1.26
   (10Z)-heptadecenoyl-CoA + cholesterol => cholesterol-ester-10-hepta + CoA  (endoplasmic reticulum)
   Genes: SOAT1 or SOAT2

77. Steryl-ester acylhydrolase, EC 3.1.1.13
   cholesterol-ester-10-hepta + H2O => (10Z)-heptadecenoic acid + cholesterol + H+  (endoplasmic reticulum)
   Genes: LIPA or CEL

78. Acyl-CoA:cholesterol O-acyltransferase, EC 2.3.1.26
   9-heptadecenoyl-CoA + cholesterol => cholesterol-ester-9-heptade + CoA  (endoplasmic reticulum)
   Genes: SOAT1 or SOAT2

79. Steryl-ester acylhydrolase, EC 3.1.1.13
   cholesterol-ester-9-heptade + H2O => 9-heptadecylenic acid + cholesterol + H+  (endoplasmic reticulum)
   Genes: LIPA or CEL

80. Acyl-CoA:cholesterol O-acyltransferase, EC 2.3.1.26
   cholesterol + stearoyl-CoA => cholesterol-ester-stea + CoA  (endoplasmic reticulum)
   Genes: SOAT1 or SOAT2
   Evidence: PMID 2760547, 7822296, 9242919

81. Steryl-ester acylhydrolase, EC 3.1.1.13
   cholesterol-ester-stea + H2O => cholesterol + H+ + stearate  (endoplasmic reticulum)
   Genes: LIPA or CEL
   Evidence: PMID 11230747, 8112342

82. Acyl-CoA:cholesterol O-acyltransferase, EC 2.3.1.26
   (13Z)-octadecenoyl-CoA + cholesterol => cholesterol-ester-13-octade + CoA  (endoplasmic reticulum)
   Genes: SOAT1 or SOAT2

83. Steryl-ester acylhydrolase, EC 3.1.1.13
   cholesterol-ester-13-octade + H2O => (13Z)-octadecenoic acid + cholesterol + H+  (endoplasmic reticulum)
   Genes: LIPA or CEL

84. Acyl-CoA:cholesterol O-acyltransferase, EC 2.3.1.26
   cholesterol + cis-vaccenoyl-CoA => cholesterol-ester-cis-vac + CoA  (endoplasmic reticulum)
   Genes: SOAT1 or SOAT2

85. Steryl-ester acylhydrolase, EC 3.1.1.13
   cholesterol-ester-cis-vac + H2O => cholesterol + cis-vaccenic acid + H+  (endoplasmic reticulum)
   Genes: LIPA or CEL

86. Acyl-CoA:cholesterol O-acyltransferase, EC 2.3.1.26
   cholesterol + oleoyl-CoA => cholesterol-ester-ol + CoA  (endoplasmic reticulum)
   Genes: SOAT1 or SOAT2
   Evidence: PMID 2760547, 7822296, 9242919

87. Steryl-ester acylhydrolase, EC 3.1.1.13
   cholesterol-ester-ol + H2O => cholesterol + H+ + oleate  (endoplasmic reticulum)
   Genes: LIPA or CEL
   Evidence: PMID 11230747, 8112342

88. Acyl-CoA:cholesterol O-acyltransferase, EC 2.3.1.26
   (9E)-octadecenoyl-CoA + cholesterol => cholesterol-ester-9-octa + CoA  (endoplasmic reticulum)
   Genes: SOAT1 or SOAT2

89. Steryl-ester acylhydrolase, EC 3.1.1.13
   cholesterol-ester-9-octa + H2O => cholesterol + elaidate + H+  (endoplasmic reticulum)
   Genes: LIPA or CEL

90. Acyl-CoA:cholesterol O-acyltransferase, EC 2.3.1.26
   (7Z)-octadecenoyl-CoA + cholesterol => cholesterol-ester-7-octade + CoA  (endoplasmic reticulum)
   Genes: SOAT1 or SOAT2

91. Steryl-ester acylhydrolase, EC 3.1.1.13
   cholesterol-ester-7-octade + H2O => (7Z)-octadecenoic acid + cholesterol + H+  (endoplasmic reticulum)
   Genes: LIPA or CEL

92. Acyl-CoA:cholesterol O-acyltransferase, EC 2.3.1.26
   (6Z,9Z)-octadecadienoyl-CoA + cholesterol => cholesterol-ester-6,9-octa + CoA  (endoplasmic reticulum)
   Genes: SOAT1 or SOAT2

93. Steryl-ester acylhydrolase, EC 3.1.1.13
   cholesterol-ester-6,9-octa + H2O => (6Z,9Z)-octadecadienoic acid + cholesterol + H+  (endoplasmic reticulum)
   Genes: LIPA or CEL

94. Acyl-CoA:cholesterol O-acyltransferase, EC 2.3.1.26
   cholesterol + nonadecanoyl-CoA => cholesterol-ester-nanode + CoA  (endoplasmic reticulum)
   Genes: SOAT1 or SOAT2

95. Steryl-ester acylhydrolase, EC 3.1.1.13
   cholesterol-ester-nanode + H2O => cholesterol + H+ + nonadecylic acid  (endoplasmic reticulum)
   Genes: LIPA or CEL

96. Acyl-CoA:cholesterol O-acyltransferase, EC 2.3.1.26
   cholesterol + eicosanoyl-CoA => cholesterol-ester-eico + CoA  (endoplasmic reticulum)
   Genes: SOAT1 or SOAT2

97. Steryl-ester acylhydrolase, EC 3.1.1.13
   cholesterol-ester-eico + H2O => cholesterol + eicosanoate + H+  (endoplasmic reticulum)
   Genes: LIPA or CEL

98. Acyl-CoA:cholesterol O-acyltransferase, EC 2.3.1.26
   (13Z)-eicosenoyl-CoA + cholesterol => cholesterol-ester-13-eicose + CoA  (endoplasmic reticulum)
   Genes: SOAT1 or SOAT2

99. Steryl-ester acylhydrolase, EC 3.1.1.13
   cholesterol-ester-13-eicose + H2O => (13Z)-eicosenoic acid + cholesterol + H+  (endoplasmic reticulum)
   Genes: LIPA or CEL

100. Acyl-CoA:cholesterol O-acyltransferase, EC 2.3.1.26
   (11Z)-eicosenoyl-CoA + cholesterol => cholesterol-ester-11-eico + CoA  (endoplasmic reticulum)
   Genes: SOAT1 or SOAT2

101. Steryl-ester acylhydrolase, EC 3.1.1.13
   cholesterol-ester-11-eico + H2O => cholesterol + cis-gondoic acid + H+  (endoplasmic reticulum)
   Genes: LIPA or CEL

102. Acyl-CoA:cholesterol O-acyltransferase, EC 2.3.1.26
   9-eicosenoyl-CoA + cholesterol => cholesterol-ester-9-eicose + CoA  (endoplasmic reticulum)
   Genes: SOAT1 or SOAT2

103. Steryl-ester acylhydrolase, EC 3.1.1.13
   cholesterol-ester-9-eicose + H2O => 9-eicosenoic acid + cholesterol + H+  (endoplasmic reticulum)
   Genes: LIPA or CEL

104. Acyl-CoA:cholesterol O-acyltransferase, EC 2.3.1.26
   (8Z,11Z)-eicosadienoyl-CoA + cholesterol => cholesterol-ester-8,11-eico + CoA  (endoplasmic reticulum)
   Genes: SOAT1 or SOAT2

105. Steryl-ester acylhydrolase, EC 3.1.1.13
   cholesterol-ester-8,11-eico + H2O => 8,11-eicosadienoic acid + cholesterol + H+  (endoplasmic reticulum)
   Genes: LIPA or CEL

106. Acyl-CoA:cholesterol O-acyltransferase, EC 2.3.1.26
   (5Z,8Z,11Z)-eicosatrienoyl-CoA + cholesterol => cholesterol-ester-5,8,11-eico + CoA  (endoplasmic reticulum)
   Genes: SOAT1 or SOAT2

107. Steryl-ester acylhydrolase, EC 3.1.1.13
   cholesterol-ester-5,8,11-eico + H2O => cholesterol + H+ + mead acid  (endoplasmic reticulum)
   Genes: LIPA or CEL

108. Acyl-CoA:cholesterol O-acyltransferase, EC 2.3.1.26
   cholesterol + heneicosanoyl-CoA => cholesterol-ester-heneico + CoA  (endoplasmic reticulum)
   Genes: SOAT1 or SOAT2

109. Steryl-ester acylhydrolase, EC 3.1.1.13
   cholesterol-ester-heneico + H2O => cholesterol + H+ + heneicosanoic acid  (endoplasmic reticulum)
   Genes: LIPA or CEL

110. Acyl-CoA:cholesterol O-acyltransferase, EC 2.3.1.26
   cholesterol + docosanoyl-CoA => cholesterol-ester-docosa + CoA  (endoplasmic reticulum)
   Genes: SOAT1 or SOAT2

111. Steryl-ester acylhydrolase, EC 3.1.1.13
   cholesterol-ester-docosa + H2O => behenic acid + cholesterol + H+  (endoplasmic reticulum)
   Genes: LIPA or CEL

112. Acyl-CoA:cholesterol O-acyltransferase, EC 2.3.1.26
   (13Z)-docosenoyl-CoA + cholesterol => cholesterol-ester-13-docose + CoA  (endoplasmic reticulum)
   Genes: SOAT1 or SOAT2

113. Steryl-ester acylhydrolase, EC 3.1.1.13
   cholesterol-ester-13-docose + H2O => cholesterol + cis-erucic acid + H+  (endoplasmic reticulum)
   Genes: LIPA or CEL

114. Acyl-CoA:cholesterol O-acyltransferase, EC 2.3.1.26
   (11Z)-docosenoyl-CoA + cholesterol => cholesterol-ester-11-docose + CoA  (endoplasmic reticulum)
   Genes: SOAT1 or SOAT2

115. Steryl-ester acylhydrolase, EC 3.1.1.13
   cholesterol-ester-11-docose + H2O => cholesterol + cis-cetoleic acid + H+  (endoplasmic reticulum)
   Genes: LIPA or CEL

116. Acyl-CoA:cholesterol O-acyltransferase, EC 2.3.1.26
   cholesterol + tricosanoyl-CoA => cholesterol-ester-trico + CoA  (endoplasmic reticulum)
   Genes: SOAT1 or SOAT2

117. Steryl-ester acylhydrolase, EC 3.1.1.13
   cholesterol-ester-trico + H2O => cholesterol + H+ + tricosanoic acid  (endoplasmic reticulum)
   Genes: LIPA or CEL

118. Acyl-CoA:cholesterol O-acyltransferase, EC 2.3.1.26
   cholesterol + tetracosanoyl-CoA => cholesterol-ester-tetraco + CoA  (endoplasmic reticulum)
   Genes: SOAT1 or SOAT2

119. Steryl-ester acylhydrolase, EC 3.1.1.13
   cholesterol-ester-tetraco + H2O => cholesterol + H+ + lignocerate  (endoplasmic reticulum)
   Genes: LIPA or CEL

120. Acyl-CoA:cholesterol O-acyltransferase, EC 2.3.1.26
   (15Z)-tetracosenoyl-CoA + cholesterol => cholesterol-ester-15-tetra + CoA  (endoplasmic reticulum)
   Genes: SOAT1 or SOAT2

121. Steryl-ester acylhydrolase, EC 3.1.1.13
   cholesterol-ester-15-tetra + H2O => cholesterol + H+ + nervonic acid  (endoplasmic reticulum)
   Genes: LIPA or CEL

122. Acyl-CoA:cholesterol O-acyltransferase, EC 2.3.1.26
   cholesterol + hexacosanoyl-CoA => cholesterol-ester-hexacosa + CoA  (endoplasmic reticulum)
   Genes: SOAT1 or SOAT2

123. Steryl-ester acylhydrolase, EC 3.1.1.13
   cholesterol-ester-hexacosa + H2O => cerotic acid + cholesterol + H+  (endoplasmic reticulum)
   Genes: LIPA or CEL

124. Acyl-CoA:cholesterol O-acyltransferase, EC 2.3.1.26
   cholesterol + hexacosenoyl-CoA => cholesterol-ester-hexecose + CoA  (endoplasmic reticulum)
   Genes: SOAT1 or SOAT2

125. Steryl-ester acylhydrolase, EC 3.1.1.13
   cholesterol-ester-hexecose + H2O => cholesterol + H+ + ximenic acid  (endoplasmic reticulum)
   Genes: LIPA or CEL

126. Acyl-CoA:cholesterol O-acyltransferase, EC 2.3.1.26
   cholesterol + linolenoyl-CoA => cholesterol-ester-linolen + CoA  (endoplasmic reticulum)
   Genes: SOAT1 or SOAT2
   Evidence: PMID 2760547, 7822296, 9242919

127. Steryl-ester acylhydrolase, EC 3.1.1.13
   cholesterol-ester-linolen + H2O => cholesterol + H+ + linolenate  (endoplasmic reticulum)
   Genes: LIPA or CEL
   Evidence: PMID 11230747, 8112342

128. Acyl-CoA:cholesterol O-acyltransferase, EC 2.3.1.26
   (6Z,9Z,12Z,15Z)-octadecatetraenoyl-CoA + cholesterol => cholesterol-ester-6,9,12,15-octa + CoA  (endoplasmic reticulum)
   Genes: SOAT1 or SOAT2

129. Steryl-ester acylhydrolase, EC 3.1.1.13
   cholesterol-ester-6,9,12,15-octa + H2O => cholesterol + H+ + stearidonic acid  (endoplasmic reticulum)
   Genes: LIPA or CEL

130. Acyl-CoA:cholesterol O-acyltransferase, EC 2.3.1.26
   (8Z,11Z,14Z,17Z)-eicosatetraenoyl-CoA + cholesterol => cholesterol-ester-8,11,14,17-eico + CoA  (endoplasmic reticulum)
   Genes: SOAT1 or SOAT2

131. Steryl-ester acylhydrolase, EC 3.1.1.13
   cholesterol-ester-8,11,14,17-eico + H2O => cholesterol + H+ + omega-3-arachidonic acid  (endoplasmic reticulum)
   Genes: LIPA or CEL

132. Acyl-CoA:cholesterol O-acyltransferase, EC 2.3.1.26
   (5Z,8Z,11Z,14Z,17Z)-eicosapentaenoyl-CoA + cholesterol => cholesterol-ester-5,8,11,14,17-eico + CoA  (endoplasmic reticulum)
   Genes: SOAT1 or SOAT2

133. Steryl-ester acylhydrolase, EC 3.1.1.13
   cholesterol-ester-5,8,11,14,17-eico + H2O => cholesterol + EPA + H+  (endoplasmic reticulum)
   Genes: LIPA or CEL

134. Acyl-CoA:cholesterol O-acyltransferase, EC 2.3.1.26
   (7Z,10Z,13Z,16Z,19Z)-docosapentaenoyl-CoA + cholesterol => cholesterol-ester-7,10,13,16,19-docosa + CoA  (endoplasmic reticulum)
   Genes: SOAT1 or SOAT2

135. Steryl-ester acylhydrolase, EC 3.1.1.13
   cholesterol-ester-7,10,13,16,19-docosa + H2O => cholesterol + DPA + H+  (endoplasmic reticulum)
   Genes: LIPA or CEL

136. Acyl-CoA:cholesterol O-acyltransferase, EC 2.3.1.26
   (9Z,12Z,15Z,18Z,21Z)-tetracosapentaenoyl-CoA + cholesterol => cholesterol-ester-9,12,15,18,21-tetra + CoA  (endoplasmic reticulum)
   Genes: SOAT1 or SOAT2

137. Steryl-ester acylhydrolase, EC 3.1.1.13
   cholesterol-ester-9,12,15,18,21-tetra + H2O => (9Z,12Z,15Z,18Z,21Z)-TPA + cholesterol + H+  (endoplasmic reticulum)
   Genes: LIPA or CEL

138. Acyl-CoA:cholesterol O-acyltransferase, EC 2.3.1.26
   (6Z,9Z,12Z,15Z,18Z,21Z)-tetracosahexaenoyl-CoA + cholesterol => cholesterol-ester-6,9,12,15,18,21-tetra + CoA  (endoplasmic reticulum)
   Genes: SOAT1 or SOAT2

139. Steryl-ester acylhydrolase, EC 3.1.1.13
   cholesterol-ester-6,9,12,15,18,21-tetra + H2O => (6Z,9Z,12Z,15Z,18Z,21Z)-THA + cholesterol + H+  (endoplasmic reticulum)
   Genes: LIPA or CEL

140. Acyl-CoA:cholesterol O-acyltransferase, EC 2.3.1.26
   (4Z,7Z,10Z,13Z,16Z,19Z)-docosahexaenoyl-CoA + cholesterol => cholesterol-ester-4,7,10,13,16,19-doco + CoA  (endoplasmic reticulum)
   Genes: SOAT1 or SOAT2

141. Steryl-ester acylhydrolase, EC 3.1.1.13
   cholesterol-ester-4,7,10,13,16,19-doco + H2O => cholesterol + DHA + H+  (endoplasmic reticulum)
   Genes: LIPA or CEL

142. Acyl-CoA:cholesterol O-acyltransferase, EC 2.3.1.26
   (11Z,14Z,17Z)-eicosatrienoyl-CoA + cholesterol => cholesterol-ester-11,14,17-eico + CoA  (endoplasmic reticulum)
   Genes: SOAT1 or SOAT2

143. Steryl-ester acylhydrolase, EC 3.1.1.13
   cholesterol-ester-11,14,17-eico + H2O => (11Z,14Z,17Z)-eicosatrienoic acid + cholesterol + H+  (endoplasmic reticulum)
   Genes: LIPA or CEL

144. Acyl-CoA:cholesterol O-acyltransferase, EC 2.3.1.26
   13,16,19-docosatrienoyl-CoA + cholesterol => cholesterol-ester-13,16,19-doco + CoA  (endoplasmic reticulum)
   Genes: SOAT1 or SOAT2

145. Steryl-ester acylhydrolase, EC 3.1.1.13
   cholesterol-ester-13,16,19-doco + H2O => 13,16,19-docosatrienoic acid + cholesterol + H+  (endoplasmic reticulum)
   Genes: LIPA or CEL

146. Acyl-CoA:cholesterol O-acyltransferase, EC 2.3.1.26
   10,13,16,19-docosatetraenoyl-CoA + cholesterol => cholesterol-ester-10,13,16,19-docosa + CoA  (endoplasmic reticulum)
   Genes: SOAT1 or SOAT2

147. Acyl-CoA:cholesterol O-acyltransferase, EC 2.3.1.26
   12,15,18,21-tetracosatetraenoyl-CoA + cholesterol => cholesterol-ester-12,15,18,21-tetracosa + CoA  (endoplasmic reticulum)
   Genes: SOAT1 or SOAT2

148. Steryl-ester acylhydrolase, EC 3.1.1.13
   cholesterol-ester-12,15,18,21-tetracosa + H2O => 12,15,18,21-tetracosatetraenoic acid + cholesterol + H+  (endoplasmic reticulum)
   Genes: LIPA or CEL

149. Acyl-CoA:cholesterol O-acyltransferase, EC 2.3.1.26
   cholesterol + linoleoyl-CoA => cholesterol-ester-lin + CoA  (endoplasmic reticulum)
   Genes: SOAT1 or SOAT2
   Evidence: PMID 2760547, 7822296, 9242919

150. Steryl-ester acylhydrolase, EC 3.1.1.13
   cholesterol-ester-lin + H2O => cholesterol + H+ + linoleate  (endoplasmic reticulum)
   Genes: LIPA or CEL
   Evidence: PMID 11230747, 8112342

151. Acyl-CoA:cholesterol O-acyltransferase, EC 2.3.1.26
   cholesterol + gamma-linolenoyl-CoA => cholesterol-ester-gamma-lin + CoA  (endoplasmic reticulum)
   Genes: SOAT1 or SOAT2
   Evidence: PMID 2760547, 7822296, 9242919

152. Steryl-ester acylhydrolase, EC 3.1.1.13
   cholesterol-ester-gamma-lin + H2O => cholesterol + gamma-linolenate + H+  (endoplasmic reticulum)
   Genes: LIPA or CEL
   Evidence: PMID 11230747, 8112342

153. Acyl-CoA:cholesterol O-acyltransferase, EC 2.3.1.26
   cholesterol + dihomo-gamma-linolenoyl-CoA => cholesterol-ester-dihomo-gamma + CoA  (endoplasmic reticulum)
   Genes: SOAT1 or SOAT2

154. Steryl-ester acylhydrolase, EC 3.1.1.13
   cholesterol-ester-dihomo-gamma + H2O => cholesterol + dihomo-gamma-linolenate + H+  (endoplasmic reticulum)
   Genes: LIPA or CEL

155. Acyl-CoA:cholesterol O-acyltransferase, EC 2.3.1.26
   arachidonyl-CoA + cholesterol => cholesterol-ester-arach + CoA  (endoplasmic reticulum)
   Genes: SOAT1 or SOAT2
   Evidence: PMID 2760547, 7822296, 9242919

156. Steryl-ester acylhydrolase, EC 3.1.1.13
   cholesterol-ester-arach + H2O => arachidonate + cholesterol + H+  (endoplasmic reticulum)
   Genes: LIPA or CEL
   Evidence: PMID 11230747, 8112342

157. Acyl-CoA:cholesterol O-acyltransferase, EC 2.3.1.26
   (7Z,10Z,13Z,16Z)-docosatetraenoyl-CoA + cholesterol => cholesterol-ester-7,10,13,16-docosa + CoA  (endoplasmic reticulum)
   Genes: SOAT1 or SOAT2

158. Steryl-ester acylhydrolase, EC 3.1.1.13
   cholesterol-ester-7,10,13,16-docosa + H2O => adrenic acid + cholesterol + H+  (endoplasmic reticulum)
   Genes: LIPA or CEL

159. Acyl-CoA:cholesterol O-acyltransferase, EC 2.3.1.26
   (9Z,12Z,15Z,18Z)-tetracosatetraenoyl-CoA + cholesterol => cholesterol-ester-9,12,15,18-tetraco + CoA  (endoplasmic reticulum)
   Genes: SOAT1 or SOAT2

160. Steryl-ester acylhydrolase, EC 3.1.1.13
   cholesterol-ester-9,12,15,18-tetraco + H2O => (9Z,12Z,15Z,18Z)-TTA + cholesterol + H+  (endoplasmic reticulum)
   Genes: LIPA or CEL

161. Acyl-CoA:cholesterol O-acyltransferase, EC 2.3.1.26
   (6Z,9Z,12Z,15Z,18Z)-tetracosapentaenoyl-CoA + cholesterol => cholesterol-ester-6,9,12,15,18-tetraco + CoA  (endoplasmic reticulum)
   Genes: SOAT1 or SOAT2

162. Steryl-ester acylhydrolase, EC 3.1.1.13
   cholesterol-ester-6,9,12,15,18-tetraco + H2O => (6Z,9Z,12Z,15Z,18Z)-TPA + cholesterol + H+  (endoplasmic reticulum)
   Genes: LIPA or CEL

163. Acyl-CoA:cholesterol O-acyltransferase, EC 2.3.1.26
   (4Z,7Z,10Z,13Z,16Z)-docosapentaenoyl-CoA + cholesterol => cholesterol-ester-4,7,10,13,16-docosa + CoA  (endoplasmic reticulum)
   Genes: SOAT1 or SOAT2

164. Steryl-ester acylhydrolase, EC 3.1.1.13
   cholesterol-ester-4,7,10,13,16-docosa + H2O => (4Z,7Z,10Z,13Z,16Z)-DPA + cholesterol + H+  (endoplasmic reticulum)
   Genes: LIPA or CEL

165. Acyl-CoA:cholesterol O-acyltransferase, EC 2.3.1.26
   (11Z,14Z)-eicosadienoyl-CoA + cholesterol => cholesterol-ester-11,14-eicosa + CoA  (endoplasmic reticulum)
   Genes: SOAT1 or SOAT2

166. Steryl-ester acylhydrolase, EC 3.1.1.13
   cholesterol-ester-11,14-eicosa + H2O => (11Z,14Z)-eicosadienoic acid + cholesterol + H+  (endoplasmic reticulum)
   Genes: LIPA or CEL

167. Acyl-CoA:cholesterol O-acyltransferase, EC 2.3.1.26
   (13Z,16Z)-docosadienoyl-CoA + cholesterol => cholesterol-ester-13,16-docosa + CoA  (endoplasmic reticulum)
   Genes: SOAT1 or SOAT2

168. Steryl-ester acylhydrolase, EC 3.1.1.13
   cholesterol-ester-13,16-docosa + H2O => (13Z,16Z)-docosadienoic acid + cholesterol + H+  (endoplasmic reticulum)
   Genes: LIPA or CEL

169. Acyl-CoA:cholesterol O-acyltransferase, EC 2.3.1.26
   10,13,16-docosatrienoyl-CoA + cholesterol => cholesterol-ester-10,13,16-docosa + CoA  (endoplasmic reticulum)
   Genes: SOAT1 or SOAT2

170. Steryl-ester acylhydrolase, EC 3.1.1.13
   cholesterol-ester-10,13,16-docosa + H2O => 10,13,16-docosatriynoic acid + cholesterol + H+  (endoplasmic reticulum)
   Genes: LIPA or CEL

171. Steryl-ester acylhydrolase, EC 3.1.1.13
   cholesterol-ester-tridec + H2O => cholesterol + H+ + tridecylic acid  (lysosome)
   Genes: LIPA or CEL

172. Steryl-ester acylhydrolase, EC 3.1.1.13
   cholesterol-ester-penta + H2O => cholesterol + H+ + pentadecylic acid  (lysosome)
   Genes: LIPA or CEL

173. Steryl-ester acylhydrolase, EC 3.1.1.13
   cholesterol-ester-palm + H2O => cholesterol + H+ + palmitate  (lysosome)
   Genes: LIPA or CEL
   Evidence: PMID 11230747, 8112342

174. Steryl-ester acylhydrolase, EC 3.1.1.13
   cholesterol-ester-palmn + H2O => cholesterol + H+ + palmitolate  (lysosome)
   Genes: LIPA or CEL

175. Steryl-ester acylhydrolase, EC 3.1.1.13
   cholesterol-ester-stea + H2O => cholesterol + H+ + stearate  (lysosome)
   Genes: LIPA or CEL
   Evidence: PMID 11230747, 8112342

176. Steryl-ester acylhydrolase, EC 3.1.1.13
   cholesterol-ester-ol + H2O => cholesterol + H+ + oleate  (lysosome)
   Genes: LIPA or CEL
   Evidence: PMID 11230747, 8112342

177. Steryl-ester acylhydrolase, EC 3.1.1.13
   cholesterol-ester-nanode + H2O => cholesterol + H+ + nonadecylic acid  (lysosome)
   Genes: LIPA or CEL

178. Steryl-ester acylhydrolase, EC 3.1.1.13
   cholesterol-ester-trico + H2O => cholesterol + H+ + tricosanoic acid  (lysosome)
   Genes: LIPA or CEL

179. Steryl-ester acylhydrolase, EC 3.1.1.13
   cholesterol-ester-tetraco + H2O => cholesterol + H+ + lignocerate  (lysosome)
   Genes: LIPA or CEL

Subsystem: Formation and hydrolysis of cholesterol esters